Cardiolipin Biosynthesis CL(a-13:0/i-12:0/a-25:0/a-15:0) (SMP0045348, PW046254)

Organism: Homo sapiens
Category: Disease

Reactions and transport:
1. NADH + Dihydroxyacetone phosphate + Hydrogen Ion => NAD + Glycerol 3-phosphate; catalysed by Glycerol-3-phosphate dehydrogenase [NAD(+)], cytoplasmic (GPD1)
2. Anteisotridecanoyl-CoA + Glycerol 3-phosphate => Coenzyme A + LPA(a-13:0/0:0); catalysed by Glycerol-3-phosphate acyltransferase 1, mitochondrial (GPAM)
3. Isododecanoyl-CoA + LPA(a-13:0/0:0) => Coenzyme A + PA(a-13:0/i-12:0); catalysed by 1-acyl-sn-glycerol-3-phosphate acyltransferase epsilon (AGPAT5)
4. PA(a-13:0/i-12:0) + Cytidine triphosphate => CDP-DG(a-13:0/i-12:0) + Pyrophosphate; catalysed by Phosphatidate cytidylyltransferase 2 (CDS2); EC 2.7.7.41
5. CDP-DG(a-13:0/i-12:0) + Glycerol 3-phosphate => Cytidine monophosphate + PGP(a-13:0/i-12:0); catalysed by CDP-diacylglycerol--glycerol-3-phosphate 3-phosphatidyltransferase, mitochondrial (PGS1); EC 2.7.8.5
6. Water + PGP(a-13:0/i-12:0) => PG(a-13:0/i-12:0) + Phosphate; catalysed by Phosphatidylglycerophosphatase and protein-tyrosine phosphatase 1 (PTPMT1)
7. PG(a-13:0/i-12:0) + CDP-DG(a-25:0/a-15:0) => Cytidine monophosphate + CL(a-13:0/i-12:0/a-25:0/a-15:0); catalysed by Cardiolipin synthase (CRLS1)

Linked pathways:
Glycolysis via Dihydroxyacetone phosphate

Proteins:
Phosphatidate cytidylyltransferase 2 (CDS2, O95674); Cardiolipin synthase (CRLS1, Q9UJA2); CDP-diacylglycerol--glycerol-3-phosphate 3-phosphatidyltransferase, mitochondrial (PGS1, Q32NB8); Glycerol-3-phosphate acyltransferase 1, mitochondrial (GPAM, Q9HCL2); Glycerol-3-phosphate dehydrogenase [NAD(+)], cytoplasmic (GPD1, P21695); Phosphatidylglycerophosphatase and protein-tyrosine phosphatase 1 (PTPMT1, Q8WUK0); 1-acyl-sn-glycerol-3-phosphate acyltransferase epsilon (AGPAT5, Q9NUQ2)

Metabolites:
Anteisotridecanoyl-CoA; CDP-DG(a-13:0/i-12:0); CDP-DG(a-25:0/a-15:0); CL(a-13:0/i-12:0/a-25:0/a-15:0); Coenzyme A; Cytidine monophosphate; Cytidine triphosphate; Dihydroxyacetone phosphate; Glycerol 3-phosphate; Hydrogen Ion; Isododecanoyl-CoA; LPA(a-13:0/0:0); NAD; NADH; PA(a-13:0/i-12:0); PG(a-13:0/i-12:0); PGP(a-13:0/i-12:0); Phosphate; Pyrophosphate; Water

Summary:
Cardiolipin (CL) is an important component of the inner mitochondrial membrane where it constitutes about 20% of the total lipid composition. It is essential for the optimal function of numerous enzymes that are involved in mitochondrial energy metabolism. (Wikipedia) Cardiolipin biosynthesis occurs mainly in the mitochondria, but there also exists an alternative synthesis route for CDP-diacylglycerol that takes place in the endoplasmic reticulum. This second route may supplement this pathway. All membrane-localized enzymes are coloured dark green in the image. First, dihydroxyacetone phosphate (or glycerone phosphate) from glycolysis is used by the cytosolic enzyme glycerol-3-phosphate dehydrogenase [NAD(+)] to synthesize sn-glycerol 3-phosphate. Second, the mitochondrial outer membrane enzyme glycerol-3-phosphate acyltransferase esterifies an acyl-group to the sn-1 position of sn-glycerol 3-phosphate to form 1-acyl-sn-glycerol 3-phosphate (lysophosphatidic acid or LPA). Third, the enzyme 1-acyl-sn-glycerol-3-phosphate acyltransferase converts LPA into phosphatidic acid (PA or 1,2-diacyl-sn-glycerol 3-phosphate) by esterifying an acyl-group to the sn-2 position of the glycerol backbone. PA is then transferred to the inner mitochondrial membrane to continue cardiolipin synthesis. Fourth, magnesium-dependent phosphatidate cytidylyltransferase catalyzes the conversion of PA into CDP-diacylglycerol. Fifth, CDP-diacylglycerol--glycerol-3-phosphate 3-phosphatidyltransferase synthesizes phosphatidylglycerophosphate (PGP). Sixth, phosphatidylglycerophosphatase and protein-tyrosine phosphatase dephosphorylates PGP to form phosphatidylglycerol (PG). Last, cardiolipin synthase catalyzes the synthesis of cardiolipin by transferring a phosphatidyl group from a second CDP-diacylglycerol to PG. It requires a divalent metal cation cofactor. Newly synthesized cardiolipins undergo remodeling, a process carried out by the enzyme tafazzin. A mutated tafazzin gene disrupts this post-synthetic remodeling and causes Barth syndrome (BTHS), an X-linked human disease (PMID: 16973164). BTHS patients seem to lack acyl specificity and consequently, many potential cardiolipin species can exist (PMID: 16226238).

References:
PMID 16678169, PMID 21173190, PMID 22409430, PMID 18238778, PMID 16460752, PMID 24549054, PMID 7772607, PMID 14702039, PMID 17974005